376_genome (pavan-kumar-s/community_modelling): NAD salvage pathway I (PNC VI cycle)
Organism: an organism or community that the file does not name
9 reactions and 5 genes.

1. NAD+ phosphohydrolase (rxn00076_c0), EC 3.6.1.23, 3.6.1.9, 3.6.1.19
   H2O + NAD → 2 H+ + AMP + Nicotinamide ribonucleotide  (cytosol)
   Genes: NODE_1_963375_963800 or NODE_5_261420_261998

2. ATP:nicotinamide-nucleotide adenylyltransferase (rxn00105_c0), EC 2.7.7.18
   ATP + Nicotinamide ribonucleotide ⇌ NAD + PPi  (cytosol)
   Genes: NODE_7_37146_36625

3. Nicotinamide amidohydrolase (rxn00938_c0), EC 3.5.1.19
   H2O + Nicotinamide → NH3 + Niacin  (cytosol)

4. Nicotinate D-ribonucleotide:diphosphate phosphoribosyltransferase (rxn01265_c0), EC 6.3.4.21, 2.4.2.11
   PRPP + Niacin → PPi + Nicotinate ribonucleotide  (cytosol)
   Genes: NODE_7_13636_14682

5. ATP:nicotinamide-nucleotide adenylyltransferase (rxn02155_c0), EC 2.7.7.18
   ATP + Nicotinate ribonucleotide ⇌ PPi + Deamido-NAD  (cytosol)
   Genes: NODE_7_37146_36625

6. deamido-NAD+:ammonia ligase (AMP-forming) (rxn00138_c0), EC 6.3.5.1
   ATP + NH3 + Deamido-NAD → 2 H+ + NAD + AMP + PPi  (cytosol)
   Genes: NODE_2_138411_140324

7. Deamido-NAD+:L-glutamine amido-ligase (AMP-forming) (rxn00190_c0), EC 6.3.5.1
   H2O + ATP + L-Glutamine + Deamido-NAD → 2 H+ + NAD + L-Glutamate + AMP + PPi  (cytosol)
   Genes: NODE_2_138411_140324

8. Deamino-NAD+ nucleotidohydrolase (rxn02154_c0), EC 3.6.1.23, 3.6.1.9, 3.6.1.19
   H2O + Deamido-NAD → 2 H+ + AMP + Nicotinate ribonucleotide  (cytosol)
   Genes: NODE_1_963375_963800 or NODE_5_261420_261998

9. nicotinic acid mononucleotide pyrophosphorylase (rxn08981_c0), EC 6.3.4.21, 2.4.2.11
   H2O + ATP + PRPP + Niacin → H+ + ADP + Phosphate + PPi + Nicotinate ribonucleotide  (cytosol)
   Genes: NODE_7_13636_14682